Metabolic pathways - Orbus sturtevantii (part 2 of 4)
KEGG pathway osv01100
Organism: Orbus sturtevantii (Prokaryotes > Bacteria > other Gammaproteobacteria > Orbus)
Derived from the reference map by orthology, which does not show that the pathway is active here.
Only part of this genome's gene assignments is listed here.

Shikimate pathway, phosphoenolpyruvate + erythrose-4P => chorismate (module M00022, complete in this genome):
(7) 5-O-(1-Carboxyvinyl)-3-phosphoshikimate <=> Chorismate. 5-O-(1-Carboxyvinyl)-3-phosphoshikimate <=> Chorismate + Orthophosphate (R01714, EC 4.2.3.5). Catalysed by chorismate synthase: aroC (RHO12_12195).

Riboflavin biosynthesis, plants and bacteria, GTP => riboflavin/FMN/FAD (module M00125, complete in this genome):
(1) GTP <=> 2,5-Diamino-6-(5-phospho-D-ribosylamino)pyrimidin-4(3H)-one. GTP + 4 H2O <=> Formate + 2,5-Diamino-6-(5-phospho-D-ribosylamino)pyrimidin-4(3H)-one + 2 Orthophosphate (R00425, EC 3.5.4.25). Catalysed by GTP cyclohydrolase II: ribA (RHO12_03980).
(2) 2,5-Diamino-6-(5-phospho-D-ribosylamino)pyrimidin-4(3H)-one <=> 5-Amino-6-(5'-phosphoribosylamino)uracil. 2,5-Diamino-6-(5-phospho-D-ribosylamino)pyrimidin-4(3H)-one + H2O <=> 5-Amino-6-(5'-phosphoribosylamino)uracil + Ammonia (R03459, EC 3.5.4.26). Catalysed by diaminohydroxyphosphoribosylaminopyrimidine deaminase / 5-amino-6-(5-phosphoribosylamino)uracil reductase: ribD (RHO12_09885).
(3) 5-Amino-6-(5'-phosphoribosylamino)uracil <=> 5-Amino-6-(5'-phospho-D-ribitylamino)uracil. 5-Amino-6-(5'-phospho-D-ribitylamino)uracil + NADP+ <=> 5-Amino-6-(5'-phosphoribosylamino)uracil + NADPH + H+ (R03458, EC 1.1.1.193). Catalysed by diaminohydroxyphosphoribosylaminopyrimidine deaminase / 5-amino-6-(5-phosphoribosylamino)uracil reductase: ribD.
(4) 5-Amino-6-(5'-phospho-D-ribitylamino)uracil <=> 5-Amino-6-(1-D-ribitylamino)uracil. 5-Amino-6-(5'-phospho-D-ribitylamino)uracil + H2O <=> 5-Amino-6-(1-D-ribitylamino)uracil + Orthophosphate (R07280, EC 3.1.3.104). Catalysed by FMN hydrolase / 5-amino-6-(5-phospho-D-ribitylamino)uracil phosphatase: yigB (RHO12_12400).
(5) New starting compound: D-Ribulose 5-phosphate <=> L-3,4-Dihydroxybutan-2-one 4-phosphate. D-Ribulose 5-phosphate <=> L-3,4-Dihydroxybutan-2-one 4-phosphate + Formate (R07281, EC 4.1.99.12). Catalysed by 3,4-dihydroxy 2-butanone 4-phosphate synthase: ribB (RHO12_03670).
(6) 5-Amino-6-(1-D-ribitylamino)uracil + L-3,4-Dihydroxybutan-2-one 4-phosphate <=> 6,7-Dimethyl-8-(D-ribityl)lumazine. 5-Amino-6-(1-D-ribitylamino)uracil + L-3,4-Dihydroxybutan-2-one 4-phosphate <=> 6,7-Dimethyl-8-(D-ribityl)lumazine + 2 H2O + Orthophosphate (R04457, EC 2.5.1.78). Catalysed by 6,7-dimethyl-8-ribityllumazine synthase: ribE (RHO12_05340).
(7) 6,7-Dimethyl-8-(D-ribityl)lumazine <=> Riboflavin. Reaction R00066.
(8) Riboflavin <=> FMN. Reaction R00549.
(9) FMN <=> FAD. Reaction R00161.

Pyrimidine deoxyribonucleotide biosynthesis, UDP => dTTP (module M00938, complete in this genome):
(1) UDP <=> dUDP. Reaction R02018 (nrdA, nrdB), as in step 7 of module M00053.
(2) dUDP <=> dUTP. Reaction R02331 (ndk), as in step 8 of module M00053.
(3) dUTP <=> dUMP. dUTP + H2O <=> dUMP + Diphosphate (R02100, EC 3.6.1.23). Catalysed by dUTP diphosphatase: dut (RHO12_09140).
(4) dUMP <=> dTMP. dUMP + 5,10-Methylenetetrahydrofolate <=> Dihydrofolate + dTMP (R02101, EC 2.1.1.45). Catalysed by thymidylate synthase: thyA (RHO12_10220).
(5) dTMP <=> dTDP. ATP + dTMP <=> ADP + dTDP (R02094, EC 2.7.4.9). Catalysed by dTMP kinase: tmk (RHO12_05135).
(6) dTDP <=> dTTP. ATP + dTDP <=> ADP + dTTP (R02093, EC 2.7.4.6). Catalysed by nucleoside-diphosphate kinase: ndk.

Ornithine biosynthesis, glutamate => ornithine (module M00028, complete in this genome):
(1) L-Glutamate <=> N-Acetyl-L-glutamate. Acetyl-CoA + L-Glutamate <=> CoA + N-Acetyl-L-glutamate (R00259, EC 2.3.1.1). Catalysed by amino-acid N-acetyltransferase: argA (RHO12_09070).
(2) N-Acetyl-L-glutamate <=> N-Acetyl-L-glutamate 5-phosphate. ATP + N-Acetyl-L-glutamate <=> ADP + N-Acetyl-L-glutamate 5-phosphate (R02649, EC 2.7.2.8). Catalysed by acetylglutamate kinase: argB (RHO12_04875).
(3) N-Acetyl-L-glutamate 5-phosphate <=> N-Acetyl-L-glutamate 5-semialdehyde. N-Acetyl-L-glutamate 5-semialdehyde + Orthophosphate + NADP+ <=> N-Acetyl-L-glutamate 5-phosphate + NADPH + H+ (R03443, EC 1.2.1.38). Catalysed by N-acetyl-gamma-glutamyl-phosphate reductase: argC (RHO12_04880).
(4) N-Acetyl-L-glutamate 5-semialdehyde <=> N-Acetylornithine. N-Acetylornithine + 2-Oxoglutarate <=> N-Acetyl-L-glutamate 5-semialdehyde + L-Glutamate (R02283, EC 2.6.1.11). Catalysed by acetylornithine/N-succinyldiaminopimelate aminotransferase: RHO12_08700.
(5) N-Acetylornithine <=> L-Ornithine. N-Acetylornithine + H2O <=> Acetate + L-Ornithine (R00669, EC 3.5.1.16). Catalysed by acetylornithine deacetylase: argE (RHO12_00900).

Guanine ribonucleotide biosynthesis, IMP => GDP,GTP (module M00050, complete in this genome):
(1) IMP <=> Xanthosine 5'-phosphate. IMP + NAD+ + H2O <=> Xanthosine 5'-phosphate + NADH + H+ (R01130, EC 1.1.1.205). Catalysed by IMP dehydrogenase: guaB (RHO12_05235).
(2) Xanthosine 5'-phosphate <=> GMP. ATP + Xanthosine 5'-phosphate + Ammonia <=> AMP + Diphosphate + GMP (R01230, EC 6.3.5.2). Catalysed by GMP synthase (glutamine-hydrolysing): guaA (RHO12_01320). Alternatively: ATP + Xanthosine 5'-phosphate + L-Glutamine + H2O <=> AMP + Diphosphate + GMP + L-Glutamate (R01231, EC 6.3.5.2). Catalysed by GMP synthase (glutamine-hydrolysing): guaA.
(3) GMP <=> GDP. ATP + GMP <=> ADP + GDP (R00332, EC 2.7.4.8). Catalysed by guanylate kinase: gmk (RHO12_04795).
(4) GDP <=> GTP. ATP + GDP <=> ADP + GTP (R00330, EC 2.7.4.6). Catalysed by nucleoside-diphosphate kinase: ndk.

ADP-LDmanHep biosynthesis, sedoheptulose-7P => ADP-LDmanHep (module M00064, complete in this genome):
(1) Sedoheptulose 7-phosphate <=> D-glycero-beta-D-manno-Heptose 7-phosphate (R05645, EC 5.3.1.28). Catalysed by D-sedoheptulose 7-phosphate isomerase: lpcA (RHO12_07015).
(2) D-glycero-beta-D-manno-Heptose 7-phosphate <=> D-glycero-beta-D-manno-Heptose 1,7-bisphosphate. ATP + D-glycero-beta-D-manno-Heptose 7-phosphate <=> ADP + D-glycero-beta-D-manno-Heptose 1,7-bisphosphate (R05646, EC 2.7.1.167). Catalysed by D-beta-D-heptose 7-phosphate kinase / D-beta-D-heptose 1-phosphate adenosyltransferase: hldE (RHO12_05295).
(3) D-glycero-beta-D-manno-Heptose 1,7-bisphosphate <=> D-glycero-beta-D-manno-Heptose 1-phosphate. D-glycero-beta-D-manno-Heptose 1,7-bisphosphate + H2O <=> D-glycero-beta-D-manno-Heptose 1-phosphate + Orthophosphate (R05647, EC 3.1.3.82). Catalysed by D-glycero-D-manno-heptose 1,7-bisphosphate phosphatase: gmhB (RHO12_07960).
(4) D-glycero-beta-D-manno-Heptose 1-phosphate <=> ADP-D-glycero-beta-D-manno-heptose. ATP + D-glycero-beta-D-manno-Heptose 1-phosphate <=> Diphosphate + ADP-D-glycero-beta-D-manno-heptose (R05644, EC 2.7.7.70). Catalysed by D-beta-D-heptose 7-phosphate kinase / D-beta-D-heptose 1-phosphate adenosyltransferase: hldE.
(5) ADP-D-glycero-beta-D-manno-heptose <=> ADP-L-glycero-beta-D-manno-heptose (R05176, EC 5.1.3.20). Catalysed by ADP-L-glycero-D-manno-heptose 6-epimerase: rfaD (RHO12_05705).

Pentose phosphate pathway, oxidative phase, glucose-6P => ribulose-5P (module M00006, complete in this genome):
(1) beta-D-Glucose 6-phosphate <=> D-Glucono-1,5-lactone 6-phosphate. beta-D-Glucose 6-phosphate + NADP+ <=> D-Glucono-1,5-lactone 6-phosphate + NADPH + H+ (R02736, EC 1.1.1.363, 1.1.1.49). Catalysed by glucose-6-phosphate 1-dehydrogenase: zwf (RHO12_12260). Alternatively: beta-D-Glucose 6-phosphate + NAD+ <=> D-Glucono-1,5-lactone 6-phosphate + NADH + H+ (R10907, EC 1.1.1.363). Catalysed by glucose-6-phosphate 1-dehydrogenase: zwf.
(2) D-Glucono-1,5-lactone 6-phosphate <=> 6-Phospho-D-gluconate. D-Glucono-1,5-lactone 6-phosphate + H2O <=> 6-Phospho-D-gluconate (R02035, EC 3.1.1.31). Catalysed by 6-phosphogluconolactonase: pgl (RHO12_12255).
(3) 6-Phospho-D-gluconate <=> D-Ribulose 5-phosphate. 6-Phospho-D-gluconate + NADP+ <=> D-Ribulose 5-phosphate + CO2 + NADPH + H+ (R01528, EC 1.1.1.44). Catalysed by 6-phosphogluconate dehydrogenase: gndA (RHO12_00580). Alternatively: 6-Phospho-D-gluconate + NAD+ <=> D-Ribulose 5-phosphate + CO2 + NADH + H+ (R10221, EC 1.1.1.343). Catalysed by 6-phosphogluconate dehydrogenase: gndA.

Tryptophan biosynthesis, chorismate => tryptophan (module M00023, complete in this genome):
(1) Chorismate <=> Anthranilate. Chorismate + Ammonia <=> Anthranilate + Pyruvate + H2O (R00985, EC 4.1.3.27). Catalysed by anthranilate synthase/phosphoribosyltransferase: trpD (RHO12_09270). Alternatively: Chorismate + L-Glutamine <=> Anthranilate + Pyruvate + L-Glutamate (R00986, EC 4.1.3.27). Catalysed by anthranilate synthase/phosphoribosyltransferase: trpD.
(2) Anthranilate <=> N-(5-Phospho-D-ribosyl)anthranilate. N-(5-Phospho-D-ribosyl)anthranilate + Diphosphate <=> Anthranilate + 5-Phospho-alpha-D-ribose 1-diphosphate (R01073, EC 2.4.2.18). Catalysed by anthranilate synthase/phosphoribosyltransferase: trpD.
(3) N-(5-Phospho-D-ribosyl)anthranilate <=> 1-(2-Carboxyphenylamino)-1-deoxy-D-ribulose 5-phosphate. Reaction R03509.
(4) 1-(2-Carboxyphenylamino)-1-deoxy-D-ribulose 5-phosphate <=> Indoleglycerol phosphate. Reaction R03508.
(5) Indoleglycerol phosphate <=> L-Tryptophan. L-Serine + Indoleglycerol phosphate <=> L-Tryptophan + D-Glyceraldehyde 3-phosphate + H2O (R02722, EC 4.2.1.20). Catalysed by tryptophan synthase alpha chain: trpA (RHO12_09255).

Leucine biosynthesis, 2-oxoisovalerate => 2-oxoisocaproate (module M00432, complete in this genome):
(1) 3-Methyl-2-oxobutanoic acid + Acetyl-CoA <=> alpha-Isopropylmalate. alpha-Isopropylmalate + CoA <=> Acetyl-CoA + 3-Methyl-2-oxobutanoic acid + H2O (R01213, EC 2.3.3.13). Catalysed by 2-isopropylmalate synthase: leuA (RHO12_05180).
(2) alpha-Isopropylmalate => (2R,3S)-3-Isopropylmalate. alpha-Isopropylmalate <=> 2-Isopropylmaleate + H2O (R03968, EC 4.2.1.33). Catalysed by 3-isopropylmalate/(R)-2-methylmalate dehydratase large subunit: leuC (RHO12_05170); 3-isopropylmalate/(R)-2-methylmalate dehydratase small subunit: leuD (RHO12_05165). Then: (2R,3S)-3-Isopropylmalate <=> 2-Isopropylmaleate + H2O (R04001, EC 4.2.1.33). Catalysed by 3-isopropylmalate/(R)-2-methylmalate dehydratase large subunit: leuC; 3-isopropylmalate/(R)-2-methylmalate dehydratase small subunit: leuD.
(3) (2R,3S)-3-Isopropylmalate <=> 4-Methyl-2-oxopentanoate. (2R,3S)-3-Isopropylmalate + NAD+ <=> (2S)-2-Isopropyl-3-oxosuccinate + NADH + H+ (R04426, EC 1.1.1.85). Catalysed by 3-isopropylmalate dehydrogenase: leuB (RHO12_05175). Then: 4-Methyl-2-oxopentanoate + CO2 <=> (2S)-2-Isopropyl-3-oxosuccinate (R01652). Non-enzymatic.

Pyruvate oxidation, pyruvate => acetyl-CoA (module M00307, complete in this genome):
(1) Pyruvate + Thiamin diphosphate => 2-(alpha-Hydroxyethyl)thiamine diphosphate. Pyruvate + Thiamin diphosphate <=> 2-(alpha-Hydroxyethyl)thiamine diphosphate + CO2 (R00014, EC 1.2.4.1, 2.2.1.6). Catalysed by pyruvate dehydrogenase E1 component: aceE (RHO12_04905); acetolactate synthase I/II/III large subunit: ilvI, ilvB; acetolactate synthase I/III small subunit: ilvN.
(2) 2-(alpha-Hydroxyethyl)thiamine diphosphate + Enzyme N6-(lipoyl)lysine <=> [Dihydrolipoyllysine-residue acetyltransferase] S-acetyldihydrolipoyllysine + Thiamin diphosphate (R03270, EC 1.2.4.1). Catalysed by pyruvate dehydrogenase E1 component: aceE.
(3) [Dihydrolipoyllysine-residue acetyltransferase] S-acetyldihydrolipoyllysine => Acetyl-CoA + Enzyme N6-(dihydrolipoyl)lysine. Reaction R02569.
- Alternative to steps 1-3: Pyruvate <=> Acetyl-CoA. Pyruvate + CoA + NAD+ <=> Acetyl-CoA + CO2 + NADH + H+ (R00209, EC 1.2.1.104). Catalysed by pyruvate dehydrogenase E1 component: aceE; dihydrolipoyl dehydrogenase: lpdA (RHO12_04895). Alternatively: 2 Reduced ferredoxin + Acetyl-CoA + CO2 + 2 H+ <=> 2 Oxidized ferredoxin + Pyruvate + CoA (R01196, EC 1.2.7.1). Catalysed by pyruvate-ferredoxin/flavodoxin oxidoreductase: nifJ (RHO12_00460). Alternatively: Pyruvate + CoA + Oxidized flavodoxin <=> Acetyl-CoA + CO2 + Reduced flavodoxin (R10866, EC 1.2.8.1). Catalysed by pyruvate-ferredoxin/flavodoxin oxidoreductase: nifJ.
(4) Enzyme N6-(dihydrolipoyl)lysine <=> Enzyme N6-(lipoyl)lysine. Enzyme N6-(dihydrolipoyl)lysine + NAD+ <=> Enzyme N6-(lipoyl)lysine + NADH + H+ (R07618, EC 1.8.1.4). Catalysed by dihydrolipoyl dehydrogenase: lpdA.

Lipoic acid biosynthesis, plants and bacteria, octanoyl-ACP => dihydrolipoyl-E2/H (module M00881, complete in this genome):
(1) Octanoyl-[acp] <=> [Lipoyl-carrier protein E2]-N6-octanoyl-L-lysine. Octanoyl-[acp] + Lipoyl-carrier protein E2 <=> [Lipoyl-carrier protein E2]-N6-octanoyl-L-lysine + Acyl-carrier protein (R12427, EC 2.3.1.181). Catalysed by lipoyl(octanoyl) transferase: lipB (RHO12_04910).
(2) [Lipoyl-carrier protein E2]-N6-octanoyl-L-lysine <=> Enzyme N6-(dihydrolipoyl)lysine. [Lipoyl-carrier protein E2]-N6-octanoyl-L-lysine + [Fe-S] cluster scaffold protein carrying a [4Fe-4S]2+ cluster + 2 S-Adenosyl-L-methionine + 2 Reduced [2Fe-2S] ferredoxin + 8 H+ <=> Enzyme N6-(dihydrolipoyl)lysine + [Fe-S] cluster scaffold protein + 2 Hydrogen sulfide + 4 Fe2+ + 2 L-Methionine + 2 5'-Deoxyadenosine + 2 Oxidized [2Fe-2S] ferredoxin (R12423, EC 2.8.1.8). Catalysed by lipoyl synthase: lipA (RHO12_04915).
(3) From the substrate of step 1: Octanoyl-[acp] <=> [Glycine cleavage system H]-N6-octanoyl-L-lysine. Octanoyl-[acp] + Glycine cleavage system H <=> [Glycine cleavage system H]-N6-octanoyl-L-lysine + Acyl-carrier protein (R12428, EC 2.3.1.181). Catalysed by lipoyl(octanoyl) transferase: lipB.
(4) [Glycine cleavage system H]-N6-octanoyl-L-lysine <=> Dihydrolipoylprotein. [Glycine cleavage system H]-N6-octanoyl-L-lysine + [Fe-S] cluster scaffold protein carrying a [4Fe-4S]2+ cluster + 2 S-Adenosyl-L-methionine + 2 Reduced [2Fe-2S] ferredoxin + 8 H+ <=> Dihydrolipoylprotein + [Fe-S] cluster scaffold protein + 2 Hydrogen sulfide + 4 Fe2+ + 2 L-Methionine + 2 5'-Deoxyadenosine + 2 Oxidized [2Fe-2S] ferredoxin (R12424, EC 2.8.1.8). Catalysed by lipoyl synthase: lipA.

Serine biosynthesis, glycerate-3P => serine (module M00020, complete in this genome):
(1) 3-Phospho-D-glycerate <=> 3-Phosphonooxypyruvate. 3-Phospho-D-glycerate + NAD+ <=> 3-Phosphonooxypyruvate + NADH + H+ (R01513, EC 1.1.1.95). Catalysed by D-3-phosphoglycerate dehydrogenase / 2-oxoglutarate reductase: serA (RHO12_08480).
(2) 3-Phosphonooxypyruvate <=> O-Phospho-L-serine. O-Phospho-L-serine + 2-Oxoglutarate <=> 3-Phosphonooxypyruvate + L-Glutamate (R04173, EC 2.6.1.52). Catalysed by phosphoserine aminotransferase: serC (RHO12_05055).
(3) O-Phospho-L-serine <=> L-Serine. O-Phospho-L-serine + H2O <=> L-Serine + Orthophosphate (R00582, EC 3.1.3.3). Catalysed by phosphoserine phosphatase: serB (RHO12_05965).

Phenylalanine biosynthesis, chorismate => phenylpyruvate => phenylalanine (module M00024, complete in this genome):
(1) Chorismate <=> Prephenate (R01715, EC 5.4.99.5). Catalysed by chorismate mutase / prephenate dehydratase: pheA (RHO12_06620); chorismate mutase / prephenate dehydrogenase: tyrA (RHO12_10620).
(2) Prephenate <=> Phenylpyruvate. Prephenate <=> Phenylpyruvate + H2O + CO2 (R01373, EC 4.2.1.51). Catalysed by chorismate mutase / prephenate dehydratase: pheA.
(3) Phenylpyruvate <=> L-Phenylalanine. L-Phenylalanine + 2-Oxoglutarate <=> Phenylpyruvate + L-Glutamate (R00694, EC 2.6.1.1, 2.6.1.9). Catalysed by aspartate aminotransferase: RHO12_08255; histidinol-phosphate aminotransferase: hisC.

Tyrosine biosynthesis, chorismate => HPP => tyrosine (module M00025, complete in this genome):
(1) Chorismate <=> Prephenate. Reaction R01715 (pheA, tyrA), as in step 1 of module M00024.
(2) Prephenate <=> 3-(4-Hydroxyphenyl)pyruvate. Prephenate + NAD+ <=> 3-(4-Hydroxyphenyl)pyruvate + CO2 + NADH + H+ (R01728, EC 1.3.1.12). Catalysed by chorismate mutase / prephenate dehydrogenase: tyrA.
(3) 3-(4-Hydroxyphenyl)pyruvate <=> L-Tyrosine. L-Tyrosine + 2-Oxoglutarate <=> 3-(4-Hydroxyphenyl)pyruvate + L-Glutamate (R00734, EC 2.6.1.1, 2.6.1.9). Catalysed by aspartate aminotransferase: RHO12_08255; histidinol-phosphate aminotransferase: hisC.

Adenine ribonucleotide biosynthesis, IMP => ADP,ATP (module M00049, complete in this genome):
(1) IMP <=> N6-(1,2-Dicarboxyethyl)-AMP. Reaction R01135.
(2) N6-(1,2-Dicarboxyethyl)-AMP <=> AMP. N6-(1,2-Dicarboxyethyl)-AMP <=> Fumarate + AMP (R01083, EC 4.3.2.2). Catalysed by adenylosuccinate lyase: purB.
(3) AMP <=> ADP. ATP + AMP <=> 2 ADP (R00127, EC 2.7.4.3). Catalysed by adenylate kinase: adk (RHO12_08965).
(4) ADP <=> ATP. ATP + NDP <=> ADP + Nucleoside triphosphate (R00331, EC 2.7.4.6). Catalysed by nucleoside-diphosphate kinase: ndk.

Citrate cycle, first carbon oxidation, oxaloacetate => 2-oxoglutarate (module M00010, complete in this genome):
(1) Oxaloacetate + Acetyl-CoA <=> Citrate. Reaction R00351.
(2) Citrate <=> Isocitrate. Reaction R01325 then R01900 or R01324.
(3) Isocitrate <=> 2-Oxoglutarate. Isocitrate + NADP+ <=> Oxalosuccinate + NADPH + H+ (R01899, EC 1.1.1.42). Catalysed by isocitrate dehydrogenase: icd (RHO12_00005). Then: Oxalosuccinate <=> 2-Oxoglutarate + CO2 (R00268, EC 1.1.1.42). Catalysed by isocitrate dehydrogenase: icd. Alternatively: Isocitrate + NADP+ <=> 2-Oxoglutarate + CO2 + NADPH + H+ (R00267, EC 1.1.1.42). Catalysed by isocitrate dehydrogenase: icd.

Pentose phosphate pathway, non-oxidative phase, fructose-6P => ribose-5P (module M00007, complete in this genome):
(1) D-Fructose 6-phosphate + D-Glyceraldehyde 3-phosphate <=> D-Erythrose 4-phosphate + D-Xylulose 5-phosphate. Reaction R01067.
(2) D-Erythrose 4-phosphate + D-Fructose 6-phosphate <=> Sedoheptulose 7-phosphate + D-Glyceraldehyde 3-phosphate. Sedoheptulose 7-phosphate + D-Glyceraldehyde 3-phosphate <=> D-Erythrose 4-phosphate + D-Fructose 6-phosphate (R08575, EC 2.2.1.2). Catalysed by transaldolase: tal (RHO12_12245).
(3) Sedoheptulose 7-phosphate + D-Glyceraldehyde 3-phosphate <=> D-Ribose 5-phosphate + D-Xylulose 5-phosphate. Reaction R01641.
(4) D-Xylulose 5-phosphate <=> D-Ribulose 5-phosphate. D-Ribulose 5-phosphate <=> D-Xylulose 5-phosphate (R01529, EC 5.1.3.1). Catalysed by ribulose-phosphate 3-epimerase: rpe (RHO12_07310).
(5) D-Ribulose 5-phosphate <=> D-Ribose 5-phosphate. D-Ribose 5-phosphate <=> D-Ribulose 5-phosphate (R01056, EC 5.3.1.6). Catalysed by ribose 5-phosphate isomerase A: rpiA (RHO12_08475).

Proline biosynthesis, glutamate => proline (module M00015, complete in this genome):
(1) L-Glutamate <=> L-Glutamyl 5-phosphate. ATP + L-Glutamate <=> ADP + L-Glutamyl 5-phosphate (R00239, EC 2.7.2.11). Catalysed by glutamate 5-kinase: proB (RHO12_03425).
(2) L-Glutamyl 5-phosphate <=> L-Glutamate 5-semialdehyde. L-Glutamate 5-semialdehyde + Orthophosphate + NADP+ <=> L-Glutamyl 5-phosphate + NADPH + H+ (R03313, EC 1.2.1.41). Catalysed by glutamate-5-semialdehyde dehydrogenase: proA (RHO12_03420).
(3) L-Glutamate 5-semialdehyde <=> (S)-1-Pyrroline-5-carboxylate. L-Glutamate 5-semialdehyde <=> (S)-1-Pyrroline-5-carboxylate + H2O (R03314). Non-enzymatic.
(4) (S)-1-Pyrroline-5-carboxylate <=> L-Proline. L-Proline + NADP+ <=> (S)-1-Pyrroline-5-carboxylate + NADPH + H+ (R01251, EC 1.5.1.2). Catalysed by pyrroline-5-carboxylate reductase: proC (RHO12_02120), proC (RHO12_07435).

Coenzyme A biosynthesis, pantothenate => CoA (module M00120, complete in this genome):
(1) Pantothenate <=> D-4'-Phosphopantothenate. ATP + Pantothenate <=> ADP + D-4'-Phosphopantothenate (R03018, EC 2.7.1.33). Catalysed by type I pantothenate kinase: coaA (RHO12_11280).
(2) D-4'-Phosphopantothenate <=> (R)-4'-Phosphopantothenoyl-L-cysteine. Reaction R04230 or R04231.
(3) (R)-4'-Phosphopantothenoyl-L-cysteine <=> Pantetheine 4'-phosphate. Reaction R03269.
(4) Pantetheine 4'-phosphate <=> Dephospho-CoA. ATP + Pantetheine 4'-phosphate <=> Diphosphate + Dephospho-CoA (R03035, EC 2.7.7.3). Catalysed by pantetheine-phosphate adenylyltransferase: coaD (RHO12_09290).
(5) Dephospho-CoA <=> CoA. ATP + Dephospho-CoA <=> ADP + CoA (R00130, EC 2.7.1.24). Catalysed by dephospho-CoA kinase: coaE (RHO12_11070).

Dissimilatory nitrate reduction, nitrate => ammonia (module M00530, complete in this genome):
(1) Nitrate <=> Nitrite. Nitrite + Acceptor + H2O <=> Nitrate + Reduced acceptor (R00798, EC 1.7.99.-). Catalysed by nitrate reductase / nitrite oxidoreductase, beta subunit: narH (RHO12_10660); nitrate reductase gamma subunit: narI (RHO12_10670). Alternatively: Nitrate + Hydroquinone <=> Nitrite + Quinone + H2O (R09497, EC 1.7.5.1). Catalysed by nitrate reductase / nitrite oxidoreductase, beta subunit: narH; nitrate reductase gamma subunit: narI.
(2) Nitrite <=> Ammonia. Ammonia + 3 NAD+ + 2 H2O <=> Nitrite + 3 NADH + 3 H+ (R00787, EC 1.7.1.15). Catalysed by nitrite reductase (NADH) large subunit: nirB (RHO12_08820); nitrite reductase (NADH) small subunit: nirD (RHO12_08825).

Cysteine biosynthesis, serine => cysteine (module M00021, complete in this genome):
(1) L-Serine <=> O-Acetyl-L-serine. L-Serine + Acetyl-CoA <=> O-Acetyl-L-serine + CoA (R00586, EC 2.3.1.30). Catalysed by serine O-acetyltransferase: cysE (RHO12_09125).
(2) O-Acetyl-L-serine + Hydrogen sulfide <=> L-Cysteine. O-Acetyl-L-serine + Hydrogen sulfide <=> L-Cysteine + Acetate (R00897, EC 2.5.1.47). Catalysed by cysteine synthase: cysK (RHO12_01275).

Glutathione biosynthesis, glutamate => glutathione (module M00118, complete in this genome):
(1) L-Glutamate <=> gamma-L-Glutamyl-L-cysteine. ATP + L-Glutamate + L-Cysteine <=> ADP + Orthophosphate + gamma-L-Glutamyl-L-cysteine (R00894, EC 6.3.2.2). Catalysed by glutamate---cysteine ligase: gshA (RHO12_00820).
(2) gamma-L-Glutamyl-L-cysteine <=> Glutathione. ATP + gamma-L-Glutamyl-L-cysteine + Glycine <=> ADP + Orthophosphate + Glutathione (R00497, EC 6.3.2.3). Catalysed by glutathione synthase: gshB (RHO12_03650).

UDP-Glc biosynthesis, Glc => UDP-Glc (module M00549, complete in this genome):
(1) alpha-D-Glucose <=> alpha-D-Glucose 6-phosphate. Reaction R01786 or R02189.
(2) alpha-D-Glucose 6-phosphate <=> D-Glucose 1-phosphate. D-Glucose 1-phosphate <=> alpha-D-Glucose 6-phosphate (R00959, EC 5.4.2.2). Catalysed by phosphoglucomutase: pgm (RHO12_05520).
(3) D-Glucose 1-phosphate <=> UDP-glucose. UTP + D-Glucose 1-phosphate <=> Diphosphate + UDP-glucose (R00289, EC 2.7.7.9). Catalysed by UTP--glucose-1-phosphate uridylyltransferase: galU (RHO12_05360).

Phosphatidylethanolamine (PE) biosynthesis, PA => PS => PE (module M00093, complete in this genome):
(1) Phosphatidate <=> CDP-diacylglycerol. Reaction R01799.
(2) CDP-diacylglycerol <=> Phosphatidylserine. CDP-diacylglycerol + L-Serine <=> CMP + Phosphatidylserine (R01800, EC 2.7.8.8). Catalysed by CDP-diacylglycerol---serine O-phosphatidyltransferase: pssA (RHO12_04205).
(3) Phosphatidylserine <=> Phosphatidylethanolamine. Phosphatidylserine <=> Phosphatidylethanolamine + CO2 (R02055, EC 4.1.1.65). Catalysed by phosphatidylserine decarboxylase: asd (RHO12_04300).

KDO2-lipid A biosynthesis, Raetz pathway, LpxL-LpxM type (module M00060, partly present):
(1) UDP-N-acetyl-alpha-D-glucosamine <=> UDP-3-O-(3-hydroxytetradecanoyl)-N-acetylglucosamine. (3R)-3-Hydroxytetradecanoyl-[acyl-carrier protein] + UDP-N-acetyl-alpha-D-glucosamine <=> Acyl-carrier protein + UDP-3-O-(3-hydroxytetradecanoyl)-N-acetylglucosamine (R04567, EC 2.3.1.129). Catalysed by UDP-N-acetylglucosamine acyltransferase: lpxA (RHO12_08735).
(2) UDP-3-O-(3-hydroxytetradecanoyl)-N-acetylglucosamine <=> UDP-3-O-(3-hydroxytetradecanoyl)-D-glucosamine. UDP-3-O-(3-hydroxytetradecanoyl)-N-acetylglucosamine + H2O <=> UDP-3-O-(3-hydroxytetradecanoyl)-D-glucosamine + Acetate (R04587, EC 3.5.1.108). Catalysed by UDP-3-O-[3-hydroxymyristoyl] N-acetylglucosamine deacetylase: lpxC (RHO12_06300).
(3) UDP-3-O-(3-hydroxytetradecanoyl)-D-glucosamine <=> UDP-2,3-bis(3-hydroxytetradecanoyl)glucosamine. UDP-3-O-(3-hydroxytetradecanoyl)-D-glucosamine + (3R)-3-Hydroxytetradecanoyl-[acyl-carrier protein] <=> UDP-2,3-bis(3-hydroxytetradecanoyl)glucosamine + Acyl-carrier protein (R04550, EC 2.3.1.191). Catalysed by UDP-3-O-[3-hydroxymyristoyl] glucosamine N-acyltransferase: lpxD (RHO12_07200).
(4) UDP-2,3-bis(3-hydroxytetradecanoyl)glucosamine <=> Lipid X. Reaction R04549.
(5) UDP-2,3-bis(3-hydroxytetradecanoyl)glucosamine + Lipid X <=> Lipid A disaccharide. UDP-2,3-bis(3-hydroxytetradecanoyl)glucosamine + Lipid X <=> UDP + Lipid A disaccharide (R04606, EC 2.4.1.182). Catalysed by lipid-A-disaccharide synthase: lpxB (RHO12_08740).
(6) Lipid A disaccharide <=> 2,3,2'3'-Tetrakis(3-hydroxytetradecanoyl)-D-glucosaminyl-1,6-beta-D-glucosamine 1,4'-bisphosphate. ATP + Lipid A disaccharide <=> ADP + 2,3,2'3'-Tetrakis(3-hydroxytetradecanoyl)-D-glucosaminyl-1,6-beta-D-glucosamine 1,4'-bisphosphate (R04657, EC 2.7.1.130). Catalysed by tetraacyldisaccharide 4'-kinase: lpxK (RHO12_04615).
(7) 2,3,2'3'-Tetrakis(3-hydroxytetradecanoyl)-D-glucosaminyl-1,6-beta-D-glucosamine 1,4'-bisphosphate <=> 3-Deoxy-D-manno-octulosonyl-lipid IV(A). 2,3,2'3'-Tetrakis(3-hydroxytetradecanoyl)-D-glucosaminyl-1,6-beta-D-glucosamine 1,4'-bisphosphate + CMP-3-deoxy-D-manno-octulosonate <=> 3-Deoxy-D-manno-octulosonyl-lipid IV(A) + CMP (R04658, EC 2.4.99.12). Catalysed by 3-deoxy-D-manno-octulosonic-acid transferase: waaA (RHO12_10135).
(8) 3-Deoxy-D-manno-octulosonyl-lipid IV(A) <=> KDO2-lipid IVA. 3-Deoxy-D-manno-octulosonyl-lipid IV(A) + CMP-3-deoxy-D-manno-octulosonate <=> KDO2-lipid IVA + CMP (R05074, EC 2.4.99.13). Catalysed by 3-deoxy-D-manno-octulosonic-acid transferase: waaA.
(9) KDO2-lipid IVA <=> Lauroyl-KDO2-lipid IV(A). Dodecanoyl-[acyl-carrier protein] + KDO2-lipid IVA <=> Lauroyl-KDO2-lipid IV(A) + Acyl-carrier protein (R05146, EC 2.3.1.241). Catalysed by Kdo2-lipid IVA lauroyltransferase/acyltransferase: lpxL (RHO12_10920), lpxL (RHO12_10925).
(10) Lauroyl-KDO2-lipid IV(A) <=> KDO2-lipid A. Reaction R05075.

C5 isoprenoid biosynthesis, non-mevalonate pathway (module M00096, partly present):
(1) D-Glyceraldehyde 3-phosphate + Pyruvate <=> 1-Deoxy-D-xylulose 5-phosphate. Pyruvate + D-Glyceraldehyde 3-phosphate <=> 1-Deoxy-D-xylulose 5-phosphate + CO2 (R05636, EC 2.2.1.7). Catalysed by 1-deoxy-D-xylulose-5-phosphate synthase: dxs (RHO12_12285).
(2) 1-Deoxy-D-xylulose 5-phosphate <=> 2-C-Methyl-D-erythritol 4-phosphate. 2-C-Methyl-D-erythritol 4-phosphate + NADP+ <=> 1-Deoxy-D-xylulose 5-phosphate + NADPH + H+ (R05688, EC 1.1.1.267). Catalysed by 1-deoxy-D-xylulose-5-phosphate reductoisomerase: ispC (RHO12_10815).
(3) 2-C-Methyl-D-erythritol 4-phosphate <=> 4-(Cytidine 5'-diphospho)-2-C-methyl-D-erythritol. 2-C-Methyl-D-erythritol 4-phosphate + CTP <=> 4-(Cytidine 5'-diphospho)-2-C-methyl-D-erythritol + Diphosphate (R05633, EC 2.7.7.60). Catalysed by 2-C-methyl-D-erythritol 4-phosphate cytidylyltransferase: ispD (RHO12_11820).
(4) 4-(Cytidine 5'-diphospho)-2-C-methyl-D-erythritol <=> 2-Phospho-4-(cytidine 5'-diphospho)-2-C-methyl-D-erythritol. 4-(Cytidine 5'-diphospho)-2-C-methyl-D-erythritol + ATP <=> 2-Phospho-4-(cytidine 5'-diphospho)-2-C-methyl-D-erythritol + ADP (R05634, EC 2.7.1.148). Catalysed by 4-diphosphocytidyl-2-C-methyl-D-erythritol kinase: ispE (RHO12_02905).
(5) 2-Phospho-4-(cytidine 5'-diphospho)-2-C-methyl-D-erythritol <=> 2-C-Methyl-D-erythritol 2,4-cyclodiphosphate. 2-Phospho-4-(cytidine 5'-diphospho)-2-C-methyl-D-erythritol <=> 2-C-Methyl-D-erythritol 2,4-cyclodiphosphate + CMP (R05637, EC 4.6.1.12). Catalysed by 2-C-methyl-D-erythritol 2,4-cyclodiphosphate synthase: ispF (RHO12_11825).
(6) 2-C-Methyl-D-erythritol 2,4-cyclodiphosphate <=> 1-Hydroxy-2-methyl-2-butenyl 4-diphosphate. 2-C-Methyl-D-erythritol 2,4-cyclodiphosphate + 2 Reduced ferredoxin <=> 1-Hydroxy-2-methyl-2-butenyl 4-diphosphate + H2O + 2 Oxidized ferredoxin (R08689, EC 1.17.7.1). Catalysed by (E)-4-hydroxy-3-methylbut-2-enyl-diphosphate synthase: ispG (RHO12_08935). Alternatively: 1-Hydroxy-2-methyl-2-butenyl 4-diphosphate + H2O + Oxidized flavodoxin <=> 2-C-Methyl-D-erythritol 2,4-cyclodiphosphate + Reduced flavodoxin (R10859, EC 1.17.7.3). Catalysed by (E)-4-hydroxy-3-methylbut-2-enyl-diphosphate synthase: ispG.
(7) 1-Hydroxy-2-methyl-2-butenyl 4-diphosphate <=> Isopentenyl diphosphate. 1-Hydroxy-2-methyl-2-butenyl 4-diphosphate + 2 Reduced ferredoxin + 2 H+ <=> Isopentenyl diphosphate + 2 Oxidized ferredoxin + H2O (R05884, EC 1.17.7.4). Catalysed by 4-hydroxy-3-methylbut-2-en-1-yl diphosphate reductase: ispH (RHO12_06180).
(8) Isopentenyl diphosphate <=> Dimethylallyl diphosphate. Reaction R01123.

Siroheme biosynthesis, glutamyl-tRNA => siroheme (module M00846, partly present):
(1) L-Glutamyl-tRNA(Glu) <=> (S)-4-Amino-5-oxopentanoate. Reaction R04109 (hemA), as in step 2 of module M00121.
(2) (S)-4-Amino-5-oxopentanoate <=> 5-Aminolevulinate. Reaction R02272 (hemL), as in step 3 of module M00121.
(3) 5-Aminolevulinate <=> Porphobilinogen. Reaction R00036 (hemB), as in step 4 of module M00121.
(4) Porphobilinogen <=> Hydroxymethylbilane. Reaction R00084 (hemC), as in step 5 of module M00121.
(5) Hydroxymethylbilane <=> Uroporphyrinogen III. Reaction R03165.
(6) Uroporphyrinogen III <=> Precorrin 2. 2 S-Adenosyl-L-methionine + Uroporphyrinogen III <=> 2 S-Adenosyl-L-homocysteine + Precorrin 2 (R03194, EC 2.1.1.107). Catalysed by uroporphyrin-III C-methyltransferase / precorrin-2 dehydrogenase / sirohydrochlorin ferrochelatase: cysG (RHO12_08830).
(7) Precorrin 2 <=> Sirohydrochlorin. Precorrin 2 + NAD+ <=> Sirohydrochlorin + NADH + H+ (R03947, EC 1.3.1.76). Catalysed by uroporphyrin-III C-methyltransferase / precorrin-2 dehydrogenase / sirohydrochlorin ferrochelatase: cysG.
(8) Sirohydrochlorin <=> Siroheme. Siroheme + 2 H+ <=> Fe2+ + Sirohydrochlorin (R02864, EC 4.99.1.4). Catalysed by uroporphyrin-III C-methyltransferase / precorrin-2 dehydrogenase / sirohydrochlorin ferrochelatase: cysG.

Pimeloyl-ACP biosynthesis, BioC-BioH pathway, malonyl-ACP => pimeloyl-ACP (module M00572, partly present):
(1) Malonyl-[acyl-carrier protein] <=> Malonyl-[acp] methyl ester. Reaction R09543.
(2) Malonyl-[acp] methyl ester <=> 3-Ketoglutaryl-[acp] methyl ester. Malonyl-[acp] methyl ester + Malonyl-[acyl-carrier protein] <=> 3-Ketoglutaryl-[acp] methyl ester + CO2 + Acyl-carrier protein (R10115, EC 2.3.1.179, 2.3.1.41). Catalysed by 3-oxoacyl-[acyl-carrier-protein] synthase I: fabB; 3-oxoacyl-[acyl-carrier-protein] synthase II: fabF.
(3) 3-Ketoglutaryl-[acp] methyl ester <=> 3-Hydroxyglutaryl-[acp] methyl ester. 3-Ketoglutaryl-[acp] methyl ester + NADPH + H+ <=> 3-Hydroxyglutaryl-[acp] methyl ester + NADP+ (R10116, EC 1.1.1.100). Catalysed by 3-oxoacyl-[acyl-carrier protein] reductase: fabG.
(4) 3-Hydroxyglutaryl-[acp] methyl ester <=> Enoylglutaryl-[acp] methyl ester. 3-Hydroxyglutaryl-[acp] methyl ester <=> Enoylglutaryl-[acp] methyl ester + H2O (R10117, EC 4.2.1.59). Catalysed by 3-hydroxyacyl-[acyl-carrier-protein] dehydratase: fabZ.
(5) Enoylglutaryl-[acp] methyl ester <=> Glutaryl-[acp] methyl ester. Reaction R10118.
(6) Glutaryl-[acp] methyl ester <=> 3-Ketopimeloyl-[acp] methyl ester. Glutaryl-[acp] methyl ester + Malonyl-[acyl-carrier protein] <=> 3-Ketopimeloyl-[acp] methyl ester + CO2 + Acyl-carrier protein (R10119, EC 2.3.1.179, 2.3.1.41). Catalysed by 3-oxoacyl-[acyl-carrier-protein] synthase I: fabB; 3-oxoacyl-[acyl-carrier-protein] synthase II: fabF.
(7) 3-Ketopimeloyl-[acp] methyl ester <=> 3-Hydroxypimeloyl-[acp] methyl ester. 3-Ketopimeloyl-[acp] methyl ester + NADPH + H+ <=> 3-Hydroxypimeloyl-[acp] methyl ester + NADP+ (R10120, EC 1.1.1.100). Catalysed by 3-oxoacyl-[acyl-carrier protein] reductase: fabG.
(8) 3-Hydroxypimeloyl-[acp] methyl ester <=> Enoylpimeloyl-[acp] methyl ester. 3-Hydroxypimeloyl-[acp] methyl ester <=> Enoylpimeloyl-[acp] methyl ester + H2O (R10121, EC 4.2.1.59). Catalysed by 3-hydroxyacyl-[acyl-carrier-protein] dehydratase: fabZ.
(9) Enoylpimeloyl-[acp] methyl ester <=> Pimeloyl-[acyl-carrier protein] methyl ester. Reaction R10122.
(10) Pimeloyl-[acyl-carrier protein] methyl ester <=> Pimeloyl-[acyl-carrier protein]. Reaction R09725.

Arginine biosynthesis, glutamate => acetylcitrulline => arginine (module M00845, partly present):
(1) L-Glutamate <=> N-Acetyl-L-glutamate. Reaction R00259 (argA), as in step 1 of module M00028.
(2) N-Acetyl-L-glutamate <=> N-Acetyl-L-glutamate 5-phosphate. Reaction R02649 (argB), as in step 2 of module M00028.
(3) N-Acetyl-L-glutamate 5-phosphate <=> N-Acetyl-L-glutamate 5-semialdehyde. Reaction R03443 (argC), as in step 3 of module M00028.
(4) N-Acetyl-L-glutamate 5-semialdehyde <=> N-Acetylornithine. Reaction R02283 (RHO12_08700), as in step 4 of module M00028.
(5) N-Acetylornithine + Carbamoyl phosphate <=> N-Acetyl-L-citrulline. Reaction R07245.
(6) N-Acetyl-L-citrulline <=> L-Citrulline. N-Acetyl-L-citrulline + H2O <=> Acetate + L-Citrulline (R09107, EC 3.5.1.16). Catalysed by acetylornithine deacetylase: argE.
(7) L-Citrulline + L-Aspartate <=> N-(L-Arginino)succinate. Reaction R01954.
(8) N-(L-Arginino)succinate <=> L-Arginine + Fumarate. N-(L-Arginino)succinate <=> Fumarate + L-Arginine (R01086, EC 4.3.2.1). Catalysed by argininosuccinate lyase: argH (RHO12_04865).

Ubiquinone biosynthesis, O2-independent, prokaryotes, chorismate (+ polyprenyl-PP) => ubiquinol (module M00989, partly present):
(1) Chorismate <=> 4-Hydroxybenzoate. Reaction R01302.
(2) 4-Hydroxybenzoate + all-trans-Polyprenyl diphosphate <=> 4-Hydroxy-3-polyprenylbenzoate. all-trans-Polyprenyl diphosphate + 4-Hydroxybenzoate <=> 4-Hydroxy-3-polyprenylbenzoate + Diphosphate (R05000, EC 2.5.1.39). Catalysed by 4-hydroxybenzoate polyprenyltransferase: ubiA (RHO12_09515).
(3) 4-Hydroxy-3-polyprenylbenzoate <=> 2-Polyprenylphenol. 2-Polyprenylphenol + CO2 <=> 4-Hydroxy-3-polyprenylbenzoate (R04985, EC 4.1.1.98). Catalysed by 4-hydroxy-3-polyprenylbenzoate decarboxylase: ubiD (RHO12_07285).
(4) 2-Polyprenylphenol <=> 2-Polyprenyl-6-hydroxyphenol. Reaction R13439.
(5) 2-Polyprenyl-6-hydroxyphenol <=> 2-Polyprenyl-6-methoxyphenol. 2-Polyprenyl-6-hydroxyphenol + S-Adenosyl-L-methionine <=> 2-Polyprenyl-6-methoxyphenol + S-Adenosyl-L-homocysteine (R08769, EC 2.1.1.222). Catalysed by 2-polyprenyl-6-hydroxyphenyl methylase / 3-demethylubiquinone-9 3-methyltransferase: ubiG (RHO12_04590).
(6) 2-Polyprenyl-6-methoxyphenol <=> 2-Methoxy-6-all-trans-polyprenyl-1,4-benzoquinol. Reaction R13440.
(7) 2-Methoxy-6-all-trans-polyprenyl-1,4-benzoquinol <=> 5-Methoxy-2-methyl-3-(all-trans-polyprenyl)benzene-1,4-diol. S-Adenosyl-L-methionine + 2-Methoxy-6-all-trans-polyprenyl-1,4-benzoquinol <=> S-Adenosyl-L-homocysteine + 5-Methoxy-2-methyl-3-(all-trans-polyprenyl)benzene-1,4-diol (R09737, EC 2.1.1.201). Catalysed by demethylmenaquinone methyltransferase / 2-methoxy-6-polyprenyl-1,4-benzoquinol methylase: ubiE (RHO12_05320).
(8) 5-Methoxy-2-methyl-3-(all-trans-polyprenyl)benzene-1,4-diol <=> 3-Demethylubiquinol. Reaction R13441.
(9) 3-Demethylubiquinol <=> Ubiquinol. S-Adenosyl-L-methionine + 3-Demethylubiquinol <=> S-Adenosyl-L-homocysteine + Ubiquinol (R12657, EC 2.1.1.64). Catalysed by 2-polyprenyl-6-hydroxyphenyl methylase / 3-demethylubiquinone-9 3-methyltransferase: ubiG.
